One subsystem of SRR9222096.asm1 (Gibbons-Lab/2021_microbiome_course_data), a genome-scale metabolic model of an organism or community that the file does not name: 17 reactions and 16 genes.
The model file names no subsystems; reactions are grouped by the subsystem or pathway that their identifiers have in BiGG, VMH, KEGG or MetaCyc, so a group may be only a fragment of its pathway.

1. Alcohol dehydrogenase (butanol) NADP depnedent, EC 1.1.1.-, 1.1.1.1, 1.1.1.188, 1.1.1.2, 1.1.1.21
   Butanol + NADP+ -> Butanal + H+ + NADPH  (cytosol)
   Genes: k141_177_73

2. Butanol synthase, EC 1.1.1.-
   Butanal + H+ + NADH <-> 1-Butanol + NAD+  (cytosol)
   Genes: k141_100_71 or k141_177_73 or k141_253_31 or k141_253_32 or k141_544_10

3. Butanol synthase (NADPH), EC 1.1.1.-, 1.1.1.1, 1.1.1.188, 1.1.1.2, 1.1.1.21
   Butanal + H+ + NADPH -> 1-Butanol + NADP+  (cytosol)
   Genes: k141_177_73

4. 3-HYDROXYBUTYRATE-DEHYDROGENASE-RXN, EC 1.1.1.30
   (R)-3-Hydroxybutanoate + NAD+ <-> Acetoacetate + H+ + NADH  (cytosol)
   Genes: k141_253_32

5. R R  butanediol dehydrogenase, EC 1.1.1.4
   R R 2 3 Butanediol + NAD+ <-> R Acetoin + H+ + NADH  (cytosol)
   Genes: k141_400_15 or k141_469_94

6. Acetoin dehydrogenase, EC 1.1.1.303
   R Acetoin + NAD+ -> Diacetyl + H+ + NADH  (cytosol)
   Genes: k141_253_32 or k141_469_90

7. ACTD_1
   Diacetyl + NADH + H+ -> R Acetoin + NAD+  (cytosol)
   Genes: k141_421_70

8. Acetoin dehydrogenase
   R Acetoin + NADP+ -> Diacetyl + H+ + NADPH  (cytosol)
   Genes: k141_253_32

9. SAOR
   Diacetyl + NADH + H+ -> S-acetoin + NAD+  (cytosol)
   Genes: k141_421_70

10. AAAN
   Acetaldehyde + Acetyl-CoA + H+ + NADH <-> S-acetoin + CoA + NAD+  (cytosol)
   Genes: k141_177_64 and k141_177_67

11. Butyrate kinase, EC 2.7.2.7
   ATP + Butyrate (n-C4:0) <-> ADP + Butanoyl phosphate  (cytosol)

12. Phosphate butyryltransferase, EC 2.3.1.19
   Butanoyl-CoA + Phosphate <-> Butanoyl phosphate + CoA  (cytosol)
   Genes: k141_37_5

13. HCO3 equilibration reaction, EC 4.2.1.1
   CO2 + H2O <-> H+ + Bicarbonate  (cytosol)
   Genes: k141_100_69 or k141_484_152 (can also be spontaneous)

14. HMGL_2
   Hydroxymethylglutaryl CoA -> Acetoacetate + Acetyl-CoA  (cytosol)
   Genes: k141_54_23

15. T2ECR
   Crotonoyl-CoA + H+ + NADPH -> Butanoyl-CoA + NADP+  (cytosol)
   Genes: k141_145_76

16. BNOCA
   Butanoyl-CoA + H+ + NADPH -> Butanal + CoA + NADP+  (cytosol)
   Genes: k141_177_73

17. Butyryl-coA reductase (NADH), EC 1.2.1.10, 1.2.1.57, 1.2.1.87
   Butanoyl-CoA + H+ + NADH -> Butanal + CoA + NAD+  (cytosol)
   Genes: k141_177_73

Genes: k141_177_64, k141_177_67, k141_253_32, k141_469_90, k141_421_70, k141_177_73, k141_400_15, k141_469_94, k141_100_71, k141_253_31, k141_544_10, k141_100_69, k141_484_152, k141_54_23, k141_37_5, k141_145_76

Subsystem: Butanoate metabolism